PlantCoreMetabolism v2.0.0 (cropsinsilico/tissue-specific-FBA-models): ascorbateglutathionecycle
Organism: an organism or community that the file does not name
7 reactions.

reaction | equation | compartment | EC | gene rule | PMID
RXN_3522_p: RXN-3522:NIL | 2 CPD-318 + NADPH + H+ → NADP + 2 L-Ascorbate | plastid | 1.6.5.4 | - | -
RXN_3521_p: RXN-3521:NIL | HYDROGEN-PEROXIDE + 2 L-Ascorbate → 2 CPD-318 + 2 H2O | plastid | 1.11.1.11 | - | -
RXN_3523_p: RXN-3523:NIL | 2 CPD-318 → L-DEHYDRO-ASCORBATE + L-Ascorbate | plastid | - | - | -
1.8.5.1_RXN_p: 1.8.5.1-RXN:Glutathione dehydrogenase (ascorbate) | 2 GSH + L-DEHYDRO-ASCORBATE → 0.09 OXIDIZED-GLUTATHIONE + 0.91 OXIDIZED-GLUTATHIONE + L-Ascorbate + 0.09 H+ | plastid | 1.8.5.1 | - | -
GLUTATHIONE_REDUCT_NADPH_RXN_p: GLUTATHIONE-REDUCT-NADPH-RXN:Glutathione reductase (NADPH) | NADPH + 1.09 H+ + 0.09 OXIDIZED-GLUTATHIONE + 0.91 OXIDIZED-GLUTATHIONE → NADP + 2 GSH | plastid | 1.8.1.7 | - | -
1.8.5.1_RXN_m: 1.8.5.1-RXN:Glutathione dehydrogenase (ascorbate) | 2 GSH + L-DEHYDRO-ASCORBATE → L-Ascorbate + 0.09 OXIDIZED-GLUTATHIONE + 0.09 H+ + 0.91 OXIDIZED-GLUTATHIONE | mitochondrion | 1.8.5.1 | - | -
GLUTATHIONE_REDUCT_NADPH_RXN_m: GLUTATHIONE-REDUCT-NADPH-RXN:Glutathione reductase (NADPH) | 0.09 OXIDIZED-GLUTATHIONE + NADPH + 1.09 H+ + 0.91 OXIDIZED-GLUTATHIONE → NADP + 2 GSH | mitochondrion | 1.8.1.7 | - | -